L-lysine degradation XI (mammalian) in an organism or community that the file does not name
Subsystem of soybeangeorge (diCenzo-Lab/011_2023_Soybean_FBA), a genome-scale metabolic model of an organism or community that the file does not name. It holds 3 reactions and 2 genes.
The model file names no subsystems; reactions are grouped by the subsystem or pathway that their identifiers have in BiGG, VMH, KEGG or MetaCyc, so a group may be only a fragment of its pathway.

1. 2-KETO-ADIPATE-DEHYDROG-RXN m
   NAD+ + coenzyme A + 2K-ADIPATE m → NADH + CO2 + GLUTARYL-COA m  (mitochondrion)

2. N6-(L-1,3-Dicarboxypropyl)-L-lysine:NADP+ oxidoreductase
   H+ + NADPH + 2-oxoglutarate + L-lysine → NADP+ + H2O + L-saccharopine  (cytosol)
   Genes: GN7V-48641 or GN7V-59155

3. N6-(L-1,3-Dicarboxypropyl)-L-lysine:NAD+ oxidoreductase
   NAD c + H2O + L-saccharopine → H+ + NADH + L-glutamate + (S)-2-amino-6-oxohexanoate  (cytosol)
   Genes: GN7V-48641 or GN7V-59155